One subsystem of BT (cumbof/muODE), a genome-scale metabolic model of an organism or community that the file does not name: 17 reactions and 4 genes.

reaction | equation | compartment | EC | gene rule | PMID
ATP:2'-deoxy-5-hydroxymethylcytidine-5'-diphosphate phosphotransferase | ATP + 2'-Deoxy-5-hydroxymethylcytidine-5'-diphosphate <=> ADP + 2'-Deoxy-5-hydroxymethylcytidine-5'-triphosphate | cytosol | 2.7.4.6 | CP092641_1_1820 | -
ATP:UDP phosphotransferase | ATP + UDP <=> ADP + UTP | cytosol | 2.7.4.6 | CP092641_1_1820 | -
UTP:ammonia ligase(ADP-forming) | ATP + NH3 + UTP => 2 H+ + ADP + Phosphate + CTP | cytosol | 6.3.4.2 | CP092641_1_3297 | -
ATP:CDP phosphotransferase | ATP + CDP <=> ADP + CTP | cytosol | 2.7.4.6 | CP092641_1_1820 | -
UTP:L-glutamine amido-ligase (ADP-forming) | H2O + ATP + L-Glutamine + UTP => 2 H+ + ADP + Phosphate + L-Glutamate + CTP | cytosol | 6.3.4.2 | CP092641_1_3297 | -
ATP:UMP phosphotransferase | H+ + ATP + UMP <=> ADP + UDP | cytosol | 2.7.4.22, 2.7.4.14 | CP092641_1_102 or CP092641_1_4809 | -
ATP:GDP phosphotransferase | ATP + GDP <=> ADP + GTP | cytosol | 2.7.4.6 | CP092641_1_1820 | -
ATP:nucleoside-diphosphate phosphotransferase | ATP + NDP <=> ADP + NTP | cytosol | 2.7.4.6 | CP092641_1_1820 | -
ATP:CMP phosphotransferase | H+ + ATP + CMP => ADP + CDP | cytosol | 2.7.4.22, 2.7.4.14 | CP092641_1_102 or CP092641_1_4809 | -
ATP:IDP phosphotransferase | ATP + IDP <=> ADP + ITP | cytosol | 2.7.4.6 | CP092641_1_1820 | -
ATP:dADP phosphotransferase | ATP + dADP <=> ADP + dATP | cytosol | 2.7.4.6 | CP092641_1_1820 | -
ATP:dCMP phosphotransferase | H+ + ATP + dCMP <=> ADP + dCDP | cytosol | 2.7.4.22, 2.7.4.14 | CP092641_1_102 or CP092641_1_4809 | -
ATP:dCDP phosphotransferase | ATP + dCDP <=> ADP + dCTP | cytosol | 2.7.4.6 | CP092641_1_1820 | -
ATP:dGDP phosphotransferase | ATP + dGDP <=> ADP + dGTP | cytosol | 2.7.4.6 | CP092641_1_1820 | -
ATP:dTDP phosphotransferase | ATP + dTDP <=> ADP + TTP | cytosol | 2.7.4.6 | CP092641_1_1820 | -
ATP:dUDP phosphotransferase | ATP + dUDP <=> ADP + dUTP | cytosol | 2.7.4.6 | CP092641_1_1820 | -
ATP:dIDP phosphotransferase | ATP + dIDP <=> ADP + dITP | cytosol | 2.7.4.6 | CP092641_1_1820 | -

Subsystem: UTP and CTP de novo biosynthesis